Membrane Lipid Metabolism in Sphingomonas wittichii YR128
Subsystem of EMBL GEMs Sphingomonas wittichii YR128, a genome-scale metabolic model of Sphingomonas wittichii YR128. It holds 54 reactions and 34 genes.
The model file names no subsystems; reactions are grouped by the subsystem or pathway that their identifiers have in BiGG, VMH, KEGG or MetaCyc, so a group may be only a fragment of its pathway.

- Butanoyl-CoA + FAD <=> Crotonoyl-CoA + FADH2 in the cytosol. Acyl-CoA dehydrogenase (butanoyl-CoA) (EC 1.3.99.3), encoded by WP_037524725.1 or WP_037526060.1 or WP_037529264.1 or WP_037529273.1 or WP_051934888.1.
- (S)-3-Hydroxybutanoyl-CoA <=> Crotonoyl-CoA + H2O in the cytosol. 3-hydroxyacyl-CoA dehydratase (3-hydroxybutanoyl-CoA) (EC 4.2.1.55), encoded by WP_037523742.1 or WP_037523898.1 or WP_037525867.1 or WP_037526121.1 or WP_037526183.1 or WP_081911802.1 or WP_081912141.1.
- FAD + Hexanoyl-CoA (n-C6:0CoA) <=> FADH2 + Trans-Hex-2-enoyl-CoA in the cytosol. Acyl-CoA dehydrogenase (hexanoyl-CoA) (EC 1.3.99.3), encoded by WP_037524725.1 or WP_037526060.1 or WP_037529264.1 or WP_037529273.1 or WP_051934888.1.
- (S)-3-Hydroxyhexanoyl-CoA <=> H2O + Trans-Hex-2-enoyl-CoA in the cytosol. 3-hydroxyacyl-CoA dehydratase (3-hydroxyhexanoyl-CoA) (EC 4.2.1.74), encoded by WP_037523742.1 or WP_037523898.1 or WP_037525867.1 or WP_037526121.1 or WP_037526183.1 or WP_081911802.1 or WP_081912141.1.
- FAD + Octanoyl-CoA (n-C8:0CoA) <=> FADH2 + Trans-Oct-2-enoyl-CoA in the cytosol. Acyl-CoA dehydrogenase (octanoyl-CoA) (EC 1.3.99.3), encoded by WP_037524725.1 or WP_037526060.1 or WP_037529264.1 or WP_037529273.1 or WP_051934888.1.
- (S)-3-Hydroxyoctanoyl-CoA <=> H2O + Trans-Oct-2-enoyl-CoA in the cytosol. 3-hydroxyacyl-CoA dehydratase (3-hydroxyoctanoyl-CoA) (EC 4.2.1.74), encoded by WP_037523742.1 or WP_037523898.1 or WP_037525867.1 or WP_037526121.1 or WP_037526183.1 or WP_081911802.1 or WP_081912141.1.
- Dodecanoyl-CoA (n-C12:0CoA) + FAD => Trans-Dodec-2-enoyl-CoA + FADH2 in the cytosol. Acyl-CoA dehydrogenase (dodecanoyl-CoA) (EC 1.3.99.3), encoded by WP_037524725.1 or WP_037526060.1 or WP_037529264.1 or WP_037529273.1 or WP_051934888.1.
- (S)-3-Hydroxydodecanoyl-CoA <=> Trans-Dodec-2-enoyl-CoA + H2O in the cytosol. 3-hydroxyacyl-CoA dehydratase (3-hydroxydodecanoyl-CoA) (EC 4.2.1.74), encoded by WP_037523898.1 or WP_037525867.1 or WP_037526121.1 or WP_037526183.1 or WP_081911802.1 or WP_081912141.1.
- FAD + Tetradecanoyl-CoA (n-C14:0CoA) <=> FADH2 + Trans-Tetradec-2-enoyl-CoA in the cytosol. Acyl-CoA dehydrogenase (tetradecanoyl-CoA) (EC 1.3.99.3), encoded by WP_037524725.1 or WP_037526060.1 or WP_037529264.1 or WP_037529273.1 or WP_051934888.1.
- Tetradecenoyl-CoA (n-C14:1CoA) <=> Trans-Tetradec-2-enoyl-CoA in the cytosol. 3-cis-2-trans-enoyl-CoA isomerase (EC 5.3.3.8), encoded by WP_037523898.1 or WP_037525867.1 or WP_037526183.1 or WP_051934861.1 or WP_081911802.1 or WP_081912141.1.
- (S)-3-Hydroxytetradecanoyl-CoA <=> H2O + Trans-Tetradec-2-enoyl-CoA in the cytosol. 3-hydroxyacyl-CoA dehydratase (3-hydroxytetradecanoyl-CoA) (EC 4.2.1.74), encoded by WP_037523742.1 or WP_037523898.1 or WP_037525867.1 or WP_037526121.1 or WP_037526183.1 or WP_081911802.1 or WP_081912141.1.
- FAD + Stearoyl-CoA (n-C18:0CoA) <=> FADH2 + Trans-Octadec-2-enoyl-CoA in the cytosol. Acyl-CoA dehydrogenase (octadecanoyl-CoA), encoded by WP_037524725.1 or WP_037526060.1 or WP_037529264.1 or WP_037529273.1 or WP_051934888.1.
- Octadecenoyl-CoA (n-C18:1CoA) <=> Trans-Octadec-2-enoyl-CoA in the cytosol. 3-cis-2-trans-enoyl-CoA isomerase (EC 5.3.3.8), encoded by WP_037523898.1 or WP_037525867.1 or WP_037526183.1 or WP_051934861.1 or WP_081911802.1 or WP_081912141.1.
- (S)-3-Hydroxyoctadecanoyl-CoA <=> H2O + Trans-Octadec-2-enoyl-CoA in the cytosol. 3-hydroxyacyl-CoA dehydratase (3-hydroxyoctadecanoyl-CoA) (EC 4.2.1.134), encoded by WP_037523898.1 or WP_037525867.1 or WP_037526183.1 or WP_081911802.1 or WP_081912141.1.
- Hexadecenoyl-CoA (n-C16:1CoA) <=> Trans-Hexadec-2-enoyl-CoA in the cytosol. 3-cis-2-trans-enoyl-CoA isomerase (EC 5.3.3.8), encoded by WP_037523898.1 or WP_037525867.1 or WP_037526183.1 or WP_051934861.1 or WP_081911802.1 or WP_081912141.1.
- FAD + Palmitoyl-CoA (n-C16:0CoA) <=> FADH2 + Trans-Hexadec-2-enoyl-CoA in the cytosol. Acyl-CoA dehydrogenase (hexadecanoyl-CoA) (EC 1.3.99.3), encoded by WP_037524725.1 or WP_037526060.1 or WP_037529264.1 or WP_037529273.1 or WP_051934888.1.
- (S)-3-Hydroxyhexadecanoyl-CoA <=> H2O + Trans-Hexadec-2-enoyl-CoA in the cytosol. 3-hydroxyacyl-CoA dehydratase (3-hydroxyhexadecanoyl-CoA) (EC 4.2.1.74), encoded by WP_037523742.1 or WP_037523898.1 or WP_037525867.1 or WP_037526121.1 or WP_037526183.1 or WP_081911802.1 or WP_081912141.1.
- 2 Acetyl-CoA <=> Acetoacetyl-CoA + CoA in the cytosol. Acetyl-CoA C-acetyltransferase (EC 2.3.1.9), encoded by WP_037524728.1 or WP_037526182.1 or WP_037527594.1 or WP_037529266.1 or WP_037529292.1 or WP_081911901.1.
- Acetoacetyl-CoA + H+ + NADH <=> (S)-3-Hydroxybutanoyl-CoA + NAD+ in the cytosol. 3-hydroxyacyl-CoA dehydrogenase (acetoacetyl-CoA) (EC 1.1.1.35), encoded by WP_037525197.1.
- (S)-3-Hydroxybutanoyl-CoA + NAD+ => Acetoacetyl-CoA + H+ + NADH in the cytosol. 3-hydroxyacyl-CoA dehydrogenase (acetoacetyl-CoA) (EC 1.1.1.35), encoded by WP_037526957.1 or WP_051934861.1.
- Acetoacetyl-CoA + CoA => 2 Acetyl-CoA in the cytosol. 3-ketoacyl-CoA thiolase (EC 2.3.1.9), encoded by WP_037526182.1 or WP_081912055.1.
- Acetyl-CoA + Butanoyl-CoA <=> 3-Oxohexanoyl-CoA + CoA in the cytosol. Acetyl-CoA C-acyltransferase (butanoyl-CoA) (r) (EC 2.3.1.9), encoded by WP_037524728.1 or WP_037526182.1 or WP_037529292.1 or WP_081911901.1.
- 3-Oxohexanoyl-CoA + H+ + NADH <=> (S)-3-Hydroxyhexanoyl-CoA + NAD+ in the cytosol. 3-hydroxyacyl-CoA dehydrogenase (3-oxohexanoyl-CoA) (EC 1.1.1.35), encoded by WP_037524726.1 or WP_037525197.1.
- (S)-3-Hydroxyhexanoyl-CoA + NAD+ => 3-Oxohexanoyl-CoA + H+ + NADH in the cytosol. 3-hydroxyacyl-CoA dehydrogenase (3-oxohexanoyl-CoA) (EC 1.1.1.35), encoded by WP_037526957.1 or WP_051934861.1.
- Acetyl-CoA + Hexanoyl-CoA (n-C6:0CoA) <=> 3-Oxooctanoyl-CoA + CoA in the cytosol. Acetyl-CoA C-acyltransferase (hexanoyl-CoA) (r) (EC 2.3.1.9), encoded by WP_037524728.1 or WP_037526182.1 or WP_037529292.1 or WP_081911901.1.
- 3-Oxooctanoyl-CoA + H+ + NADH <=> (S)-3-Hydroxyoctanoyl-CoA + NAD+ in the cytosol. 3-hydroxyacyl-CoA dehydrogenase (3-oxooctanoyl-CoA) (EC 1.1.1.35), encoded by WP_037524726.1 or WP_037525197.1.
- (S)-3-Hydroxyoctanoyl-CoA + NAD+ => 3-Oxooctanoyl-CoA + H+ + NADH in the cytosol. 3-hydroxyacyl-CoA dehydrogenase (3-oxooctanoyl-CoA) (EC 1.1.1.35), encoded by WP_037526957.1 or WP_051934861.1.
- Acetyl-CoA + Octanoyl-CoA (n-C8:0CoA) <=> 3-Oxodecanoyl-CoA + CoA in the cytosol. Acetyl-CoA C-acyltransferase (octanoyl-CoA) (r) (EC 2.3.1.9), encoded by WP_037524728.1 or WP_037526182.1 or WP_037529292.1 or WP_081911901.1.
- 3-Oxodecanoyl-CoA + H+ + NADH <=> (S)-3-Hydroxydecanoyl-CoA + NAD+ in the cytosol. 3-hydroxyacyl-CoA dehydrogenase (3-oxodecanoyl-CoA) (EC 1.1.1.35), encoded by WP_037524726.1 or WP_037525197.1.
- (S)-3-Hydroxydecanoyl-CoA <=> Trans-Dec-2-enoyl-CoA + H2O in the cytosol. 3-hydroxyacyl-CoA dehydratase (3-hydroxydecanoyl-CoA) (EC 4.2.1.74), encoded by WP_037523742.1 or WP_037523898.1 or WP_037525867.1 or WP_037526121.1 or WP_037526183.1 or WP_081911802.1 or WP_081912141.1.
- Decanoyl-CoA (n-C10:0CoA) + FAD <=> Trans-Dec-2-enoyl-CoA + FADH2 in the cytosol. Acyl-CoA dehydrogenase (decanoyl-CoA) (EC 1.3.99.3), encoded by WP_037524725.1 or WP_037526060.1 or WP_037529264.1 or WP_037529273.1 or WP_051934888.1.
- (S)-3-Hydroxydecanoyl-CoA + NAD+ => 3-Oxodecanoyl-CoA + H+ + NADH in the cytosol. 3-hydroxyacyl-CoA dehydrogenase (3-oxodecanoyl-CoA) (EC 1.1.1.35), encoded by WP_037526957.1 or WP_051934861.1.
- Acetyl-CoA + Dodecanoyl-CoA (n-C12:0CoA) <=> 3-Oxotetradecanoyl-CoA + CoA in the cytosol. Acetyl-CoA C-acyltransferase (dodecanoyl-CoA) (r) (EC 2.3.1.9), encoded by WP_037524728.1 or WP_037526182.1 or WP_037529292.1 or WP_081911901.1.
- 3-Oxotetradecanoyl-CoA + H+ + NADH <=> (S)-3-Hydroxytetradecanoyl-CoA + NAD+ in the cytosol. 3-hydroxyacyl-CoA dehydrogenase (3-oxotetradecanoyl-CoA) (EC 1.1.1.35), encoded by WP_037524726.1 or WP_037525197.1.
- (S)-3-Hydroxytetradecanoyl-CoA + NAD+ => 3-Oxotetradecanoyl-CoA + H+ + NADH in the cytosol. 3-hydroxyacyl-CoA dehydrogenase (3-oxotetradecanoyl-CoA) (EC 1.1.1.35), encoded by WP_037526957.1 or WP_051934861.1.
- Acetyl-CoA + Tetradecanoyl-CoA (n-C14:0CoA) <=> 3-Oxohexadecanoyl-CoA + CoA in the cytosol. Acetyl-CoA C-acyltransferase (tetradecanoyl-CoA) (r) (EC 2.3.1.9), encoded by WP_037524728.1 or WP_037526182.1 or WP_037529292.1 or WP_081911901.1.
- 3-Oxohexadecanoyl-CoA + H+ + NADH <=> (S)-3-Hydroxyhexadecanoyl-CoA + NAD+ in the cytosol. 3-hydroxyacyl-CoA dehydrogenase (3-oxohexadecanoyl-CoA) (EC 1.1.1.35), encoded by WP_037524726.1 or WP_037525197.1.
- (S)-3-Hydroxyhexadecanoyl-CoA + NAD+ => 3-Oxohexadecanoyl-CoA + H+ + NADH in the cytosol. 3-hydroxyacyl-CoA dehydrogenase (3-oxohexadecanoyl-CoA) (EC 1.1.1.35), encoded by WP_037526957.1 or WP_051934861.1.
- 3-Oxooctadecanoyl-CoA + CoA <=> Acetyl-CoA + Palmitoyl-CoA (n-C16:0CoA) in the cytosol. Acetyl-CoA acyltransferase (hexadecanoyl-CoA), (r), encoded by WP_037524728.1 or WP_037526182.1 or WP_037529292.1 or WP_081911901.1.
- Acetyl-CoA + ATP + Bicarbonate => ADP + H+ + Malonyl-CoA + Phosphate in the cytosol. Acetyl-CoA carboxylase (EC 6.4.1.2), encoded by WP_037523754.1 and WP_037526308.1 and WP_037528833.1 and WP_081911992.1.
- Acyl carrier protein + Malonyl-CoA <=> CoA + Malonyl-[acyl-carrier protein] in the cytosol. Malonyl-CoA-ACP transacylase (EC 2.3.1.86), encoded by WP_037527064.1 or (WP_037527064.1 and WP_037527066.1).
- Acetoacetyl-ACP + 14 H+ + 4 Malonyl-[acyl-carrier protein] + 10 NADPH => 4 Acyl carrier protein + 4 CO2 + Dodecanoyl-ACP (n-C12:0ACP) + 5 H2O + 10 NADP+ in the cytosol. Fatty acid biosynthesis (n-C12:0), encoded by WP_037523118.1 and WP_037527065.1 and WP_037527067.1 and WP_037527681.1.
- Acyl carrier protein + Acetyl-CoA <=> Acetyl-ACP + CoA in the cytosol. Acetyl-CoA ACP transacylase (EC 2.3.1.86), encoded by WP_037527067.1 or WP_037527801.1 or (WP_037527066.1 and WP_037527801.1).
- Acetyl-ACP + H+ + Malonyl-[acyl-carrier protein] => Acyl carrier protein + Acetoacetyl-ACP + CO2 in the cytosol. Beta-ketoacyl-ACP synthase (EC 2.3.1.86), encoded by WP_037527067.1 or WP_037527801.1.
- Acetoacetyl-ACP + 17 H+ + 5 Malonyl-[acyl-carrier protein] + 12 NADPH => 5 Acyl carrier protein + 5 CO2 + 6 H2O + Myristoyl-ACP (n-C14:0ACP) + 12 NADP+ in the cytosol. Fatty acid biosynthesis (n-C14:0), encoded by WP_037523118.1 and WP_037527065.1 and WP_037527067.1 and WP_037527681.1.
- Acetoacetyl-ACP + 20 H+ + 6 Malonyl-[acyl-carrier protein] + 14 NADPH => 6 Acyl carrier protein + 6 CO2 + 7 H2O + 14 NADP+ + Palmitoyl-ACP (n-C16:0ACP) in the cytosol. Fatty acid biosynthesis (n-C16:0), encoded by WP_037523118.1 and WP_037527065.1 and WP_037527067.1 and WP_037527681.1.
- Dodecanoyl-ACP (n-C12:0ACP) + 2 H+ + Malonyl-[acyl-carrier protein] + NADPH => (R)-3-Hydroxytetradecanoyl-[acyl-carrier protein] + Acyl carrier protein + CO2 + NADP+ in the cytosol. 3-hydroxy-myristoyl-ACP synthesis, encoded by WP_037527065.1 and WP_037527067.1.
- Acetyl-CoA + H+ + Malonyl-[acyl-carrier protein] => Acetoacetyl-ACP + CO2 + CoA in the cytosol. Beta-ketoacyl-ACP synthase (2) (EC 2.3.1.180), encoded by WP_037527067.1 or WP_037527801.1.
- H+ + Malonyl-[acyl-carrier protein] => Acetyl-ACP + CO2 in the cytosol. Malonyl-ACP decarboxylase (EC 4.1.1.87), encoded by WP_037527067.1 or WP_037527801.1.
- 3-Oxododecanoyl-CoA + CoA => Acetyl-CoA + Decanoyl-CoA (n-C10:0CoA) in the cytosol. Acetyl-CoA C-acyltransferase (decanoyl-CoA) (r) (EC 2.3.1.9), encoded by WP_037524728.1 or WP_037526182.1 or WP_037529292.1 or WP_081911901.1.
- 3-Oxododecanoyl-CoA + H+ + NADH <=> (S)-3-Hydroxydodecanoyl-CoA + NAD+ in the cytosol. 3-hydroxyacyl-CoA dehydrogenase (3-oxododecanoyl-CoA) (EC 1.1.1.35), encoded by WP_037524726.1 or WP_037525197.1.
- (S)-3-Hydroxydodecanoyl-CoA + NAD+ => 3-Oxododecanoyl-CoA + H+ + NADH in the cytosol. 3-hydroxyacyl-CoA dehydrogenase (3-oxododecanoyl-CoA) (EC 1.1.1.35), encoded by WP_037526957.1 or WP_051934861.1.
- 3-Oxooctadecanoyl-CoA + H+ + NADH <=> (S)-3-Hydroxyoctadecanoyl-CoA + NAD+ in the cytosol. 3-hydroxyacyl-CoA dehydrogenase (3-oxooctadecanoyl-CoA), peroxisomal (EC 1.1.1.35), encoded by WP_037525197.1.
- (S)-3-Hydroxyoctadecanoyl-CoA + NAD+ => 3-Oxooctadecanoyl-CoA + H+ + NADH in the cytosol. 3-hydroxyacyl-CoA dehydrogenase (3-oxooctadecanoyl-CoA) (EC 1.1.1.35), encoded by WP_051934861.1.